A KEGG organism pathway
Organism: Thalassomonas haliotis (Prokaryotes > Bacteria > other Gammaproteobacteria > Thalassomonas) (part 1 of 3)
Derived from the reference map by orthology, which does not show that the pathway is active here.

[Reaction sequence 1]
1) Pyruvate <=> (S)-2-Acetolactate. (S)-2-Acetolactate + CO2 <=> 2 Pyruvate (R00226, EC 2.2.1.6). Catalysed by acetolactate synthase I/II/III large subunit: H3N35_10600, H3N35_10735, H3N35_16775, H3N35_20565, H3N35_26615; acetolactate synthase I/III small subunit: ilvN (H3N35_10595); acetolactate synthase II small subunit: ilvM (H3N35_26610).
2) (S)-2-Acetolactate <=> 3-Hydroxy-3-methyl-2-oxobutanoic acid (R05071, EC 1.1.1.86). Catalysed by ketol-acid reductoisomerase: ilvC (H3N35_26630).
3) 3-Hydroxy-3-methyl-2-oxobutanoic acid <=> (R)-2,3-Dihydroxy-3-methylbutanoate. (R)-2,3-Dihydroxy-3-methylbutanoate + NADP+ <=> 3-Hydroxy-3-methyl-2-oxobutanoic acid + NADPH + H+ (R04440, EC 1.1.1.86). Catalysed by ketol-acid reductoisomerase: ilvC.
* Alternative to steps 2-3: (S)-2-Acetolactate => (R)-2,3-Dihydroxy-3-methylbutanoate. (R)-2,3-Dihydroxy-3-methylbutanoate + NADP+ <=> (S)-2-Acetolactate + NADPH + H+ (R04439, EC 1.1.1.86). Catalysed by ketol-acid reductoisomerase: ilvC.
4) (R)-2,3-Dihydroxy-3-methylbutanoate <=> 3-Methyl-2-oxobutanoic acid. (R)-2,3-Dihydroxy-3-methylbutanoate <=> 3-Methyl-2-oxobutanoic acid + H2O (R04441, EC 4.2.1.9). Catalysed by dihydroxy-acid dehydratase: ilvD (H3N35_26600).
5) 3-Methyl-2-oxobutanoic acid <=> L-Valine. L-Valine + 2-Oxoglutarate <=> 3-Methyl-2-oxobutanoic acid + L-Glutamate (R01214, EC 2.6.1.42). Catalysed by branched-chain amino acid aminotransferase: H3N35_26605, H3N35_27240.
6) New starting compound: 2-Oxobutanoate <=> (S)-2-Aceto-2-hydroxybutanoate. Pyruvate + 2-Oxobutanoate <=> (S)-2-Aceto-2-hydroxybutanoate + CO2 (R08648, EC 2.2.1.6). Catalysed by acetolactate synthase I/II/III large subunit: H3N35_10600, H3N35_10735, H3N35_16775, H3N35_20565, H3N35_26615; acetolactate synthase I/III small subunit: ilvN; acetolactate synthase II small subunit: ilvM.
7) (S)-2-Aceto-2-hydroxybutanoate <=> (R)-3-Hydroxy-3-methyl-2-oxopentanoate (R05069, EC 1.1.1.86). Catalysed by ketol-acid reductoisomerase: ilvC.
8) (R)-3-Hydroxy-3-methyl-2-oxopentanoate <=> (R)-2,3-Dihydroxy-3-methylpentanoate. (R)-2,3-Dihydroxy-3-methylpentanoate + NADP+ <=> (R)-3-Hydroxy-3-methyl-2-oxopentanoate + NADPH + H+ (R05068, EC 1.1.1.86). Catalysed by ketol-acid reductoisomerase: ilvC.
9) (R)-2,3-Dihydroxy-3-methylpentanoate <=> (S)-3-Methyl-2-oxopentanoic acid. (R)-2,3-Dihydroxy-3-methylpentanoate <=> (S)-3-Methyl-2-oxopentanoic acid + H2O (R05070, EC 4.2.1.9). Catalysed by dihydroxy-acid dehydratase: ilvD.
10) (S)-3-Methyl-2-oxopentanoic acid <=> L-Isoleucine. L-Isoleucine + 2-Oxoglutarate <=> (S)-3-Methyl-2-oxopentanoic acid + L-Glutamate (R02199, EC 2.6.1.42). Catalysed by branched-chain amino acid aminotransferase: H3N35_26605, H3N35_27240.

[Reaction sequence 2]
1) 5-Phospho-alpha-D-ribose 1-diphosphate <=> 1-(5-Phospho-D-ribosyl)-ATP. 1-(5-Phospho-D-ribosyl)-ATP + Diphosphate <=> ATP + 5-Phospho-alpha-D-ribose 1-diphosphate (R01071, EC 2.4.2.17). Catalysed by ATP phosphoribosyltransferase: hisG (H3N35_09565).
2) 1-(5-Phospho-D-ribosyl)-ATP <=> Phosphoribosyl-AMP. 1-(5-Phospho-D-ribosyl)-ATP + H2O <=> Phosphoribosyl-AMP + Diphosphate (R04035, EC 3.6.1.31). Catalysed by phosphoribosyl-AMP cyclohydrolase / phosphoribosyl-ATP pyrophosphohydrolase: H3N35_09530.
3) Phosphoribosyl-AMP <=> 5-(5-Phospho-D-ribosylaminoformimino)-1-(5-phosphoribosyl)-imidazole-4-carboxamide. Phosphoribosyl-AMP + H2O <=> 5-(5-Phospho-D-ribosylaminoformimino)-1-(5-phosphoribosyl)-imidazole-4-carboxamide (R04037, EC 3.5.4.19). Catalysed by phosphoribosyl-AMP cyclohydrolase / phosphoribosyl-ATP pyrophosphohydrolase: H3N35_09530.
4) 5-(5-Phospho-D-ribosylaminoformimino)-1-(5-phosphoribosyl)-imidazole-4-carboxamide <=> N-(5'-Phospho-D-1'-ribulosylformimino)-5-amino-1-(5''-phospho-D-ribosyl)-4-imidazolecarboxamide (R04640, EC 5.3.1.16). Catalysed by phosphoribosylformimino-5-aminoimidazole carboxamide ribotide isomerase: hisA (H3N35_09540).
5) N-(5'-Phospho-D-1'-ribulosylformimino)-5-amino-1-(5''-phospho-D-ribosyl)-4-imidazolecarboxamide <=> D-erythro-1-(Imidazol-4-yl)glycerol 3-phosphate. N-(5'-Phospho-D-1'-ribulosylformimino)-5-amino-1-(5''-phospho-D-ribosyl)-4-imidazolecarboxamide + L-Glutamine <=> D-erythro-1-(Imidazol-4-yl)glycerol 3-phosphate + 1-(5'-Phosphoribosyl)-5-amino-4-imidazolecarboxamide + L-Glutamate (R04558, EC 4.3.2.10). Catalysed by imidazole glycerol-phosphate synthase subunit HisF: hisF (H3N35_09535); imidazole glycerol-phosphate synthase subunit HisH: hisH (H3N35_09545).
6) D-erythro-1-(Imidazol-4-yl)glycerol 3-phosphate <=> 3-(Imidazol-4-yl)-2-oxopropyl phosphate. D-erythro-1-(Imidazol-4-yl)glycerol 3-phosphate <=> 3-(Imidazol-4-yl)-2-oxopropyl phosphate + H2O (R03457, EC 4.2.1.19). Catalysed by imidazoleglycerol-phosphate dehydratase / histidinol-phosphatase: hisB (H3N35_09550).
7) 3-(Imidazol-4-yl)-2-oxopropyl phosphate <=> L-Histidinol phosphate. L-Histidinol phosphate + 2-Oxoglutarate <=> 3-(Imidazol-4-yl)-2-oxopropyl phosphate + L-Glutamate (R03243, EC 2.6.1.9). Catalysed by histidinol-phosphate aminotransferase: hisC (H3N35_09555).
8) L-Histidinol phosphate <=> L-Histidinol. L-Histidinol phosphate + H2O <=> L-Histidinol + Orthophosphate (R03013, EC 3.1.3.15). Catalysed by imidazoleglycerol-phosphate dehydratase / histidinol-phosphatase: hisB.
9) L-Histidinol <=> L-Histidinal. L-Histidinol + NAD+ <=> L-Histidinal + NADH + H+ (R03012, EC 1.1.1.23). Catalysed by histidinol dehydrogenase: hisD (H3N35_09560).
10) L-Histidinal <=> L-Histidine. L-Histidinal + H2O + NAD+ <=> L-Histidine + NADH + H+ (R01163, EC 1.1.1.23). Catalysed by histidinol dehydrogenase: hisD.

[Reaction sequence 3]
1) L-Glutamate <=> L-Glutamyl-tRNA(Glu). tRNA(Glu) + L-Glutamate + ATP <=> L-Glutamyl-tRNA(Glu) + Diphosphate + AMP (R05578, EC 6.1.1.17). Catalysed by glutamyl-tRNA synthetase: gltX (H3N35_11320).
2) L-Glutamyl-tRNA(Glu) <=> (S)-4-Amino-5-oxopentanoate. L-Glutamyl-tRNA(Glu) + NADPH + H+ <=> (S)-4-Amino-5-oxopentanoate + tRNA(Glu) + NADP+ (R04109, EC 1.2.1.70). Catalysed by glutamyl-tRNA reductase: H3N35_19655.
3) (S)-4-Amino-5-oxopentanoate <=> 5-Aminolevulinate. 5-Aminolevulinate <=> (S)-4-Amino-5-oxopentanoate (R02272, EC 5.4.3.8). Catalysed by glutamate-1-semialdehyde 2,1-aminomutase: H3N35_08280, hemL (H3N35_22485).
4) 5-Aminolevulinate <=> Porphobilinogen. 2 5-Aminolevulinate <=> Porphobilinogen + 2 H2O (R00036, EC 4.2.1.24). Catalysed by porphobilinogen synthase: hemB (H3N35_26920).
5) Porphobilinogen <=> Hydroxymethylbilane. 4 Porphobilinogen + H2O <=> Hydroxymethylbilane + 4 Ammonia (R00084, EC 2.5.1.61). Catalysed by hydroxymethylbilane synthase: hemC (H3N35_26855).
6) Hydroxymethylbilane <=> Uroporphyrinogen III. Hydroxymethylbilane <=> Uroporphyrinogen III + H2O (R03165, EC 4.2.1.75). Catalysed by uroporphyrinogen-III synthase: H3N35_26860.
7) Uroporphyrinogen III <=> Coproporphyrinogen III. Uroporphyrinogen III <=> Coproporphyrinogen III + 4 CO2 (R03197, EC 4.1.1.37). Catalysed by uroporphyrinogen decarboxylase: hemE (H3N35_25655).
8) Coproporphyrinogen III <=> Protoporphyrinogen IX. Coproporphyrinogen III + Oxygen <=> Protoporphyrinogen IX + 2 CO2 + 2 H2O (R03220, EC 1.3.3.3). Catalysed by coproporphyrinogen III oxidase: hemF (H3N35_00110). Alternatively: Coproporphyrinogen III + 2 S-Adenosyl-L-methionine <=> Protoporphyrinogen IX + 2 CO2 + 2 L-Methionine + 2 5'-Deoxyadenosine (R06895, EC 1.3.98.3). Catalysed by oxygen-independent coproporphyrinogen III oxidase: hemN (H3N35_01525).
9) Protoporphyrinogen IX => Protoporphyrin. Protoporphyrinogen IX + 3 Acceptor <=> Protoporphyrin + 3 Reduced acceptor (R12605, EC 1.3.99.-). Catalysed by protoporphyrinogen IX oxidase: hemJ (H3N35_22475).
10) Protoporphyrin <=> Heme. Protoporphyrin + Fe2+ <=> Heme + 2 H+ (R00310, EC 4.98.1.1). Catalysed by protoporphyrin/coproporphyrin ferrochelatase: H3N35_24955.

[Reaction sequence 4]
1) GTP <=> 2,5-Diamino-6-(5-phospho-D-ribosylamino)pyrimidin-4(3H)-one. GTP + 4 H2O <=> Formate + 2,5-Diamino-6-(5-phospho-D-ribosylamino)pyrimidin-4(3H)-one + 2 Orthophosphate (R00425, EC 3.5.4.25). Catalysed by GTP cyclohydrolase II: ribA (H3N35_17605); 3,4-dihydroxy 2-butanone 4-phosphate synthase / GTP cyclohydrolase II: ribB (H3N35_05440).
2) 2,5-Diamino-6-(5-phospho-D-ribosylamino)pyrimidin-4(3H)-one <=> 5-Amino-6-(5'-phosphoribosylamino)uracil. 2,5-Diamino-6-(5-phospho-D-ribosylamino)pyrimidin-4(3H)-one + H2O <=> 5-Amino-6-(5'-phosphoribosylamino)uracil + Ammonia (R03459, EC 3.5.4.26). Catalysed by diaminohydroxyphosphoribosylaminopyrimidine deaminase / 5-amino-6-(5-phosphoribosylamino)uracil reductase: ribD (H3N35_05430).
3) 5-Amino-6-(5'-phosphoribosylamino)uracil <=> 5-Amino-6-(5'-phospho-D-ribitylamino)uracil. 5-Amino-6-(5'-phospho-D-ribitylamino)uracil + NADP+ <=> 5-Amino-6-(5'-phosphoribosylamino)uracil + NADPH + H+ (R03458, EC 1.1.1.193). Catalysed by diaminohydroxyphosphoribosylaminopyrimidine deaminase / 5-amino-6-(5-phosphoribosylamino)uracil reductase: ribD.
4) 5-Amino-6-(5'-phospho-D-ribitylamino)uracil <=> 5-Amino-6-(1-D-ribitylamino)uracil. 5-Amino-6-(5'-phospho-D-ribitylamino)uracil + H2O <=> 5-Amino-6-(1-D-ribitylamino)uracil + Orthophosphate (R07280, EC 3.1.3.104). Catalysed by FMN hydrolase / 5-amino-6-(5-phospho-D-ribitylamino)uracil phosphatase: H3N35_26825.
5) New starting compound: D-Ribulose 5-phosphate <=> L-3,4-Dihydroxybutan-2-one 4-phosphate. D-Ribulose 5-phosphate <=> L-3,4-Dihydroxybutan-2-one 4-phosphate + Formate (R07281, EC 4.1.99.12). Catalysed by 3,4-dihydroxy 2-butanone 4-phosphate synthase: ribB (H3N35_06135); 3,4-dihydroxy 2-butanone 4-phosphate synthase / GTP cyclohydrolase II: ribB.
6) 5-Amino-6-(1-D-ribitylamino)uracil + L-3,4-Dihydroxybutan-2-one 4-phosphate <=> 6,7-Dimethyl-8-(D-ribityl)lumazine. 5-Amino-6-(1-D-ribitylamino)uracil + L-3,4-Dihydroxybutan-2-one 4-phosphate <=> 6,7-Dimethyl-8-(D-ribityl)lumazine + 2 H2O + Orthophosphate (R04457, EC 2.5.1.78). Catalysed by 6,7-dimethyl-8-ribityllumazine synthase: ribE (H3N35_07585).
7) 6,7-Dimethyl-8-(D-ribityl)lumazine <=> Riboflavin. 2 6,7-Dimethyl-8-(D-ribityl)lumazine <=> Riboflavin + 5-Amino-6-(1-D-ribitylamino)uracil (R00066, EC 2.5.1.9). Catalysed by riboflavin synthase: H3N35_05435, H3N35_14805.
8) Riboflavin <=> FMN. ATP + Riboflavin <=> ADP + FMN (R00549, EC 2.7.1.26). Catalysed by riboflavin kinase / FMN adenylyltransferase: ribF (H3N35_21125).
9) FMN <=> FAD. ATP + FMN <=> Diphosphate + FAD (R00161, EC 2.7.7.2). Catalysed by riboflavin kinase / FMN adenylyltransferase: ribF.

[Reaction sequence 5]
1) Chorismate <=> 4-Hydroxybenzoate. 4-Hydroxybenzoate + Pyruvate <=> Chorismate (R01302, EC 4.1.3.40). Catalysed by chorismate lyase: H3N35_26335.
2) 4-Hydroxybenzoate + all-trans-Polyprenyl diphosphate <=> 4-Hydroxy-3-polyprenylbenzoate. all-trans-Polyprenyl diphosphate + 4-Hydroxybenzoate <=> 4-Hydroxy-3-polyprenylbenzoate + Diphosphate (R05000, EC 2.5.1.39). Catalysed by 4-hydroxybenzoate polyprenyltransferase: ubiA (H3N35_26330).
3) 4-Hydroxy-3-polyprenylbenzoate <=> 2-Polyprenylphenol. 2-Polyprenylphenol + CO2 <=> 4-Hydroxy-3-polyprenylbenzoate (R04985, EC 4.1.1.98). Catalysed by 4-hydroxy-3-polyprenylbenzoate decarboxylase: ubiD (H3N35_26890); flavin prenyltransferase: H3N35_25175.
4) 2-Polyprenylphenol <=> 2-Polyprenyl-6-hydroxyphenol. 2-Polyprenylphenol + NADPH + H+ + Oxygen <=> 2-Polyprenyl-6-hydroxyphenol + NADP+ + H2O (R08768, EC 1.14.13.240). Catalysed by 2-polyprenylphenol 6-hydroxylase: H3N35_20710.
5) 2-Polyprenyl-6-hydroxyphenol <=> 2-Polyprenyl-6-methoxyphenol. 2-Polyprenyl-6-hydroxyphenol + S-Adenosyl-L-methionine <=> 2-Polyprenyl-6-methoxyphenol + S-Adenosyl-L-homocysteine (R08769, EC 2.1.1.222). Catalysed by 2-polyprenyl-6-hydroxyphenyl methylase / 3-demethylubiquinone-9 3-methyltransferase: ubiG (H3N35_14950).
6) 2-Polyprenyl-6-methoxyphenol <=> 2-Methoxy-6-all-trans-polyprenyl-1,4-benzoquinol. 2-Polyprenyl-6-methoxyphenol + Oxygen <=> 2-Methoxy-6-all-trans-polyprenyl-1,4-benzoquinol + H2O (R12658, EC 1.14.13.-). Catalysed by 2-octaprenyl-6-methoxyphenol hydroxylase: ubiH (H3N35_20715).
7) 2-Methoxy-6-all-trans-polyprenyl-1,4-benzoquinol <=> 5-Methoxy-2-methyl-3-(all-trans-polyprenyl)benzene-1,4-diol. S-Adenosyl-L-methionine + 2-Methoxy-6-all-trans-polyprenyl-1,4-benzoquinol <=> S-Adenosyl-L-homocysteine + 5-Methoxy-2-methyl-3-(all-trans-polyprenyl)benzene-1,4-diol (R09737, EC 2.1.1.201). Catalysed by demethylmenaquinone methyltransferase / 2-methoxy-6-polyprenyl-1,4-benzoquinol methylase: ubiE (H3N35_26535).
8) 5-Methoxy-2-methyl-3-(all-trans-polyprenyl)benzene-1,4-diol <=> 3-Demethylubiquinol. 5-Methoxy-2-methyl-3-(all-trans-polyprenyl)benzene-1,4-diol + Reduced acceptor + Oxygen <=> 3-Demethylubiquinol + Acceptor + H2O (R12067, EC 1.14.99.60). Catalysed by 3-demethoxyubiquinol 3-hydroxylase: H3N35_19745.
9) 3-Demethylubiquinol <=> Ubiquinol. S-Adenosyl-L-methionine + 3-Demethylubiquinol <=> S-Adenosyl-L-homocysteine + Ubiquinol (R12657, EC 2.1.1.64). Catalysed by 2-polyprenyl-6-hydroxyphenyl methylase / 3-demethylubiquinone-9 3-methyltransferase: ubiG.

[Reaction sequence 6]
1) L-Glutamyl-tRNA(Glu) <=> (S)-4-Amino-5-oxopentanoate. Reaction R04109 (H3N35_19655), as in step 2 of reaction sequence 3.
2) (S)-4-Amino-5-oxopentanoate <=> 5-Aminolevulinate. Reaction R02272 (H3N35_08280, hemL), as in step 3 of reaction sequence 3.
3) 5-Aminolevulinate <=> Porphobilinogen. Reaction R00036 (hemB), as in step 4 of reaction sequence 3.
4) Porphobilinogen <=> Hydroxymethylbilane. Reaction R00084 (hemC), as in step 5 of reaction sequence 3.
5) Hydroxymethylbilane <=> Uroporphyrinogen III. Reaction R03165 (H3N35_26860), as in step 6 of reaction sequence 3.
6) Uroporphyrinogen III <=> Precorrin 2. 2 S-Adenosyl-L-methionine + Uroporphyrinogen III <=> 2 S-Adenosyl-L-homocysteine + Precorrin 2 (R03194, EC 2.1.1.107). Catalysed by uroporphyrin-III C-methyltransferase / precorrin-2 dehydrogenase / sirohydrochlorin ferrochelatase: H3N35_03345, cobA (H3N35_25280); uroporphyrin-III C-methyltransferase: cobA (H3N35_05280), cobA (H3N35_12470); uroporphyrin-III C-methyltransferase: H3N35_26865.
7) Precorrin 2 <=> Sirohydrochlorin. Precorrin 2 + NAD+ <=> Sirohydrochlorin + NADH + H+ (R03947, EC 1.3.1.76). Catalysed by uroporphyrin-III C-methyltransferase / precorrin-2 dehydrogenase / sirohydrochlorin ferrochelatase: H3N35_03345, cobA.
8) Sirohydrochlorin <=> Siroheme. Siroheme + 2 H+ <=> Fe2+ + Sirohydrochlorin (R02864, EC 4.99.1.4). Catalysed by uroporphyrin-III C-methyltransferase / precorrin-2 dehydrogenase / sirohydrochlorin ferrochelatase: H3N35_03345, cobA.

[Reaction sequence 7]
1) Chorismate <=> 4-Hydroxybenzoate. Reaction R01302 (H3N35_26335), as in step 1 of reaction sequence 5.
2) 4-Hydroxybenzoate + all-trans-Polyprenyl diphosphate <=> 4-Hydroxy-3-polyprenylbenzoate. Reaction R05000 (ubiA), as in step 2 of reaction sequence 5.
3) 4-Hydroxy-3-polyprenylbenzoate <=> 2-Polyprenylphenol. Reaction R04985 (ubiD, H3N35_25175), as in step 3 of reaction sequence 5.
4) 2-Polyprenylphenol <=> 2-Polyprenyl-6-hydroxyphenol. 2-Polyprenylphenol + Prephenate + Acceptor <=> 2-Polyprenyl-6-hydroxyphenol + Phenylpyruvate + CO2 + Reduced acceptor (R13439, EC 1.97.1.15). Catalysed by 2-(all-trans-polyprenyl)phenol 6-hydroxylase (prephenate) UbiU: H3N35_09740; 2-(all-trans-polyprenyl)phenol 6-hydroxylase (prephenate) UbiV: H3N35_09745.
5) 2-Polyprenyl-6-hydroxyphenol <=> 2-Polyprenyl-6-methoxyphenol. Reaction R08769 (ubiG), as in step 5 of reaction sequence 5.
6) 2-Polyprenyl-6-methoxyphenol <=> 2-Methoxy-6-all-trans-polyprenyl-1,4-benzoquinol. 2-Polyprenyl-6-methoxyphenol + Prephenate + Acceptor <=> 2-Methoxy-6-all-trans-polyprenyl-1,4-benzoquinol + Phenylpyruvate + CO2 + Reduced acceptor (R13440, EC 1.97.1.15). Catalysed by 2-(all-trans-polyprenyl)phenol 6-hydroxylase (prephenate) UbiU: H3N35_09740; 2-(all-trans-polyprenyl)phenol 6-hydroxylase (prephenate) UbiV: H3N35_09745.
7) 2-Methoxy-6-all-trans-polyprenyl-1,4-benzoquinol <=> 5-Methoxy-2-methyl-3-(all-trans-polyprenyl)benzene-1,4-diol. Reaction R09737 (ubiE), as in step 7 of reaction sequence 5.
8) 5-Methoxy-2-methyl-3-(all-trans-polyprenyl)benzene-1,4-diol <=> 3-Demethylubiquinol. 5-Methoxy-2-methyl-3-(all-trans-polyprenyl)benzene-1,4-diol + Prephenate + Acceptor <=> 3-Demethylubiquinol + Phenylpyruvate + CO2 + Reduced acceptor (R13441, EC 1.97.1.15). Catalysed by 2-(all-trans-polyprenyl)phenol 6-hydroxylase (prephenate) UbiU: H3N35_09740; 2-(all-trans-polyprenyl)phenol 6-hydroxylase (prephenate) UbiV: H3N35_09745.
9) 3-Demethylubiquinol <=> Ubiquinol. Reaction R12657 (ubiG), as in step 9 of reaction sequence 5.

[Reaction sequence 8]
1) Phosphoenolpyruvate + D-Erythrose 4-phosphate <=> 2-Dehydro-3-deoxy-D-arabino-heptonate 7-phosphate. Phosphoenolpyruvate + D-Erythrose 4-phosphate + H2O <=> 2-Dehydro-3-deoxy-D-arabino-heptonate 7-phosphate + Orthophosphate (R01826, EC 2.5.1.54). Catalysed by 3-deoxy-7-phosphoheptulonate synthase: H3N35_05630, aroG (H3N35_11705), H3N35_14335; 3-deoxy-7-phosphoheptulonate synthase: aroF (H3N35_16480).
2) 2-Dehydro-3-deoxy-D-arabino-heptonate 7-phosphate <=> 3-Dehydroquinate. 2-Dehydro-3-deoxy-D-arabino-heptonate 7-phosphate <=> 3-Dehydroquinate + Orthophosphate (R03083, EC 4.2.3.4). Catalysed by 3-dehydroquinate synthase: aroB (H3N35_03180).
3) 3-Dehydroquinate <=> 3-Dehydroshikimate. 3-Dehydroquinate <=> 3-Dehydroshikimate + H2O (R03084, EC 4.2.1.10). Catalysed by 3-dehydroquinate dehydratase II: aroQ (H3N35_22700).
4) 3-Dehydroshikimate <=> Shikimate. Shikimate + NADP+ <=> 3-Dehydroshikimate + NADPH + H+ (R02413, EC 1.1.1.25). Catalysed by shikimate dehydrogenase: aroE (H3N35_00120).
5) Shikimate <=> Shikimate 3-phosphate. ATP + Shikimate <=> ADP + Shikimate 3-phosphate (R02412, EC 2.7.1.71). Catalysed by shikimate kinase: aroK (H3N35_03175).
6) Shikimate 3-phosphate <=> 5-O-(1-Carboxyvinyl)-3-phosphoshikimate. Phosphoenolpyruvate + Shikimate 3-phosphate <=> Orthophosphate + 5-O-(1-Carboxyvinyl)-3-phosphoshikimate (R03460, EC 2.5.1.19). Catalysed by 3-phosphoshikimate 1-carboxyvinyltransferase: aroA (H3N35_14930).
7) 5-O-(1-Carboxyvinyl)-3-phosphoshikimate <=> Chorismate. 5-O-(1-Carboxyvinyl)-3-phosphoshikimate <=> Chorismate + Orthophosphate (R01714, EC 4.2.3.5). Catalysed by chorismate synthase: aroC (H3N35_07805).

[Reaction sequence 9]
1) Chorismate <=> Anthranilate. Chorismate + Ammonia <=> Anthranilate + Pyruvate + H2O (R00985, EC 4.1.3.27). Catalysed by anthranilate synthase component I: H3N35_16485; anthranilate synthase component II: H3N35_16490. Alternatively: Chorismate + L-Glutamine <=> Anthranilate + Pyruvate + L-Glutamate (R00986, EC 4.1.3.27). Catalysed by anthranilate synthase component I: H3N35_16485; anthranilate synthase component II: H3N35_16490.
2) Anthranilate <=> N-(5-Phospho-D-ribosyl)anthranilate. N-(5-Phospho-D-ribosyl)anthranilate + Diphosphate <=> Anthranilate + 5-Phospho-alpha-D-ribose 1-diphosphate (R01073, EC 2.4.2.18). Catalysed by anthranilate phosphoribosyltransferase: trpD (H3N35_16495).
3) N-(5-Phospho-D-ribosyl)anthranilate <=> 1-(2-Carboxyphenylamino)-1-deoxy-D-ribulose 5-phosphate (R03509, EC 5.3.1.24). Catalysed by indole-3-glycerol phosphate synthase / phosphoribosylanthranilate isomerase: trpCF (H3N35_16500).
4) 1-(2-Carboxyphenylamino)-1-deoxy-D-ribulose 5-phosphate <=> Indoleglycerol phosphate. 1-(2-Carboxyphenylamino)-1-deoxy-D-ribulose 5-phosphate <=> Indoleglycerol phosphate + CO2 + H2O (R03508, EC 4.1.1.48). Catalysed by indole-3-glycerol phosphate synthase / phosphoribosylanthranilate isomerase: trpCF.
5) Indoleglycerol phosphate <=> L-Tryptophan. L-Serine + Indoleglycerol phosphate <=> L-Tryptophan + D-Glyceraldehyde 3-phosphate + H2O (R02722, EC 4.2.1.20). Catalysed by tryptophan synthase alpha chain: trpA (H3N35_16510); tryptophan synthase beta chain: trpB (H3N35_16505).

[Reaction sequence 10]
1) Acetyl-CoA + Oxaloacetate <=> Citrate. Citrate + CoA <=> Acetyl-CoA + H2O + Oxaloacetate (R00351, EC 2.3.3.1, 2.3.3.5). Catalysed by citrate synthase: H3N35_18845; 2-methylcitrate synthase: prpC (H3N35_24720).
2) Citrate <=> cis-Aconitate. Citrate <=> cis-Aconitate + H2O (R01325, EC 4.2.1.3). Catalysed by aconitate hydratase 2 / 2-methylisocitrate dehydratase: acnB (H3N35_23765).
3) cis-Aconitate <=> Isocitrate. Isocitrate <=> cis-Aconitate + H2O (R01900, EC 4.2.1.3). Catalysed by aconitate hydratase 2 / 2-methylisocitrate dehydratase: acnB.
4) Isocitrate <=> Glyoxylate. Isocitrate <=> Succinate + Glyoxylate (R00479, EC 4.1.3.1). Catalysed by isocitrate/methylisocitrate lyase: H3N35_06985.
5) Acetyl-CoA + Glyoxylate <=> (S)-Malate. (S)-Malate + CoA <=> Acetyl-CoA + H2O + Glyoxylate (R00472, EC 2.3.3.9). Catalysed by malate synthase: H3N35_06965, H3N35_11775.
6) (S)-Malate <=> Oxaloacetate. (S)-Malate + NAD+ <=> Oxaloacetate + NADH + H+ (R00342, EC 1.1.1.37). Catalysed by malate dehydrogenase: mdh (H3N35_02425).

[Reaction sequence 11]
1) L-Aspartate <=> 4-Phospho-L-aspartate. ATP + L-Aspartate <=> ADP + 4-Phospho-L-aspartate (R00480, EC 2.7.2.4). Catalysed by aspartate kinase: lysC (H3N35_14695), H3N35_22060; bifunctional aspartokinase / homoserine dehydrogenase 1: thrA (H3N35_04155); bifunctional aspartokinase / homoserine dehydrogenase 2: metL (H3N35_03100).
2) 4-Phospho-L-aspartate <=> L-Aspartate 4-semialdehyde. L-Aspartate 4-semialdehyde + Orthophosphate + NADP+ <=> 4-Phospho-L-aspartate + NADPH + H+ (R02291, EC 1.2.1.11). Catalysed by aspartate-semialdehyde dehydrogenase: H3N35_09295.
3) L-Aspartate 4-semialdehyde <=> L-Homoserine. L-Homoserine + NAD+ <=> L-Aspartate 4-semialdehyde + NADH + H+ (R01773, EC 1.1.1.3). Catalysed by bifunctional aspartokinase / homoserine dehydrogenase 1: thrA; bifunctional aspartokinase / homoserine dehydrogenase 2: metL. Alternatively: L-Homoserine + NADP+ <=> L-Aspartate 4-semialdehyde + NADPH + H+ (R01775, EC 1.1.1.3). Catalysed by bifunctional aspartokinase / homoserine dehydrogenase 1: thrA; bifunctional aspartokinase / homoserine dehydrogenase 2: metL.
4) L-Homoserine <=> O-Phospho-L-homoserine. ATP + L-Homoserine <=> ADP + O-Phospho-L-homoserine (R01771, EC 2.7.1.39). Catalysed by homoserine kinase: thrB (H3N35_04160).
5) O-Phospho-L-homoserine <=> L-Threonine. O-Phospho-L-homoserine + H2O <=> L-Threonine + Orthophosphate (R01466, EC 4.2.3.1). Catalysed by threonine synthase: thrC (H3N35_04165).

[Reaction sequence 12]
1) 3-Methyl-2-oxobutanoic acid + Acetyl-CoA <=> alpha-Isopropylmalate. alpha-Isopropylmalate + CoA <=> Acetyl-CoA + 3-Methyl-2-oxobutanoic acid + H2O (R01213, EC 2.3.3.13). Catalysed by 2-isopropylmalate synthase: leuA (H3N35_05950).
2) alpha-Isopropylmalate <=> (2R,3S)-3-Isopropylmalate. alpha-Isopropylmalate <=> 2-Isopropylmaleate + H2O (R03968, EC 4.2.1.33). Catalysed by 3-isopropylmalate/(R)-2-methylmalate dehydratase large subunit: leuC (H3N35_05940); 3-isopropylmalate/(R)-2-methylmalate dehydratase small subunit: leuD (H3N35_05935). Then: (2R,3S)-3-Isopropylmalate <=> 2-Isopropylmaleate + H2O (R04001, EC 4.2.1.33). Catalysed by 3-isopropylmalate/(R)-2-methylmalate dehydratase large subunit: leuC; 3-isopropylmalate/(R)-2-methylmalate dehydratase small subunit: leuD.
3) (2R,3S)-3-Isopropylmalate => 4-Methyl-2-oxopentanoate. (2R,3S)-3-Isopropylmalate + NAD+ <=> (2S)-2-Isopropyl-3-oxosuccinate + NADH + H+ (R04426, EC 1.1.1.85). Catalysed by 3-isopropylmalate dehydrogenase: leuB (H3N35_05945). Then: 4-Methyl-2-oxopentanoate + CO2 <=> (2S)-2-Isopropyl-3-oxosuccinate (R01652). Non-enzymatic.

[Reaction sequence 13]
1) L-Serine <=> O-Acetyl-L-serine. L-Serine + Acetyl-CoA <=> O-Acetyl-L-serine + CoA (R00586, EC 2.3.1.30). Catalysed by serine O-acetyltransferase: H3N35_01865, H3N35_04745, cysE (H3N35_06275).
2) O-Acetyl-L-serine + Hydrogen sulfide <=> L-Cysteine. O-Acetyl-L-serine + Hydrogen sulfide <=> L-Cysteine + Acetate (R00897, EC 2.5.1.47). Catalysed by cysteine synthase: cysK (H3N35_10160).

[Reaction sequence 14]
1) D-Glyceraldehyde 3-phosphate + Pyruvate <=> 1-Deoxy-D-xylulose 5-phosphate. Pyruvate + D-Glyceraldehyde 3-phosphate <=> 1-Deoxy-D-xylulose 5-phosphate + CO2 (R05636, EC 2.2.1.7). Catalysed by 1-deoxy-D-xylulose-5-phosphate synthase: dxs (H3N35_05470).
2) 1-Deoxy-D-xylulose 5-phosphate <=> 2-C-Methyl-D-erythritol 4-phosphate. 2-C-Methyl-D-erythritol 4-phosphate + NADP+ <=> 1-Deoxy-D-xylulose 5-phosphate + NADPH + H+ (R05688, EC 1.1.1.267). Catalysed by 1-deoxy-D-xylulose-5-phosphate reductoisomerase: ispC (H3N35_19460).
3) 2-C-Methyl-D-erythritol 4-phosphate <=> 4-(Cytidine 5'-diphospho)-2-C-methyl-D-erythritol. 2-C-Methyl-D-erythritol 4-phosphate + CTP <=> 4-(Cytidine 5'-diphospho)-2-C-methyl-D-erythritol + Diphosphate (R05633, EC 2.7.7.60). Catalysed by 2-C-methyl-D-erythritol 4-phosphate cytidylyltransferase: ispD (H3N35_05005).
4) 4-(Cytidine 5'-diphospho)-2-C-methyl-D-erythritol <=> 2-Phospho-4-(cytidine 5'-diphospho)-2-C-methyl-D-erythritol. 4-(Cytidine 5'-diphospho)-2-C-methyl-D-erythritol + ATP <=> 2-Phospho-4-(cytidine 5'-diphospho)-2-C-methyl-D-erythritol + ADP (R05634, EC 2.7.1.148). Catalysed by 4-diphosphocytidyl-2-C-methyl-D-erythritol kinase: ispE (H3N35_19665).
5) 2-Phospho-4-(cytidine 5'-diphospho)-2-C-methyl-D-erythritol <=> 2-C-Methyl-D-erythritol 2,4-cyclodiphosphate. 2-Phospho-4-(cytidine 5'-diphospho)-2-C-methyl-D-erythritol <=> 2-C-Methyl-D-erythritol 2,4-cyclodiphosphate + CMP (R05637, EC 4.6.1.12). Catalysed by 2-C-methyl-D-erythritol 2,4-cyclodiphosphate synthase: ispF (H3N35_05010).
6) 2-C-Methyl-D-erythritol 2,4-cyclodiphosphate <=> 1-Hydroxy-2-methyl-2-butenyl 4-diphosphate. 2-C-Methyl-D-erythritol 2,4-cyclodiphosphate + 2 Reduced ferredoxin <=> 1-Hydroxy-2-methyl-2-butenyl 4-diphosphate + H2O + 2 Oxidized ferredoxin (R08689, EC 1.17.7.1). Catalysed by (E)-4-hydroxy-3-methylbut-2-enyl-diphosphate synthase: ispG (H3N35_04270). Alternatively: 1-Hydroxy-2-methyl-2-butenyl 4-diphosphate + H2O + Oxidized flavodoxin <=> 2-C-Methyl-D-erythritol 2,4-cyclodiphosphate + Reduced flavodoxin (R10859, EC 1.17.7.3). Catalysed by (E)-4-hydroxy-3-methylbut-2-enyl-diphosphate synthase: ispG.

The pathway described above: Biosynthesis of secondary metabolites - Thalassomonas haliotis
KEGG pathway that01110
Class: Pathway map
